KBase model GCF_000949425.1: Purine metabolism
Organism: Paenibacillus sp. IHBB 10380
60 reactions and 53 genes.
The model file names no subsystems; reactions are grouped by the subsystem or pathway that their identifiers have in BiGG, VMH, KEGG or MetaCyc, so a group may be only a fragment of its pathway.

1. ATP:adenylylsulfate 3'-phosphotransferase, EC 2.7.1.25
   ATP + APS <=> ADP + 3-phosphoadenylylsulfate + H+  (cytosol)
   Genes: UB51_RS00285 and UB51_RS17185

2. ATP:AMP phosphotransferase, EC 2.7.4.3
   ATP + AMP + H+ <=> 2 ADP  (cytosol)
   Genes: UB51_RS19470

3. 1-(5-Phospho-D-ribosyl)-5-amino-4-imidazolecarboxylate carboxy-lyase, EC 4.1.1.21
   H+ + 5'-Phosphoribosyl-4-carboxy-5-aminoimidazole => CO2 + AIR  (cytosol)
   Genes: (UB51_RS00065 and UB51_RS00060) or UB51_RS00065 or UB51_RS00060

4. 2-(Formamido)-N1-(5-phosphoribosyl)acetamidine cyclo-ligase (ADP-forming), EC 6.3.3.1
   ATP + 5'-Phosphoribosylformylglycinamidine <=> ADP + Phosphate + H+ + AIR  (cytosol)
   Genes: UB51_RS00100

5. 2'-Deoxyguanosine 5'-triphosphate:oxydized-thioredoxin 2'-oxidoreductase, EC 1.17.4.2
   GTP + trdrd => H2O + dGTP + trdox  (cytosol)
   Genes: UB51_RS00910

6. dGTP triphosphohydrolase, EC 3.1.5.1
   H2O + dGTP <=> Deoxyguanosine + Triphosphate  (cytosol)
   Genes: UB51_RS18060 and UB51_RS22235

7. ATP:deoxyguanosine 5'-phosphotransferase, EC 2.7.1.113
   ATP + Deoxyguanosine <=> ADP + H+ + dGMP  (cytosol)
   Genes: UB51_RS15450 and UB51_RS15455

8. 2'-Deoxyguanosine 5'-monophosphate phosphohydrolase, EC 3.1.3.5
   H2O + dGMP => Phosphate + Deoxyguanosine  (cytosol)
   Genes: UB51_RS18100

9. Deoxyguanosine:orthophosphate ribosyltransferase, EC 2.4.2.1, 2.4.2.4
   Phosphate + Deoxyguanosine <=> Guanine + deoxyribose-1-phosphate  (cytosol)
   Genes: UB51_RS09970 and UB51_RS21485 and UB51_RS09565 and UB51_RS05140

10. guanosine:phosphate alpha-D-ribosyltransferase, EC 2.4.2.1, 2.4.2.15
   Phosphate + Guanosine <=> Guanine + Ribose 1-phosphate  (cytosol)
   Genes: UB51_RS09970 and UB51_RS21485 and UB51_RS09565 and UB51_RS05140

11. GMP:diphosphate 5-phospho-alpha-D-ribosyltransferase, EC 2.4.2.22, 2.4.2.7, 2.4.2.8
   PRPP + Guanine => PPi + H+ + GMP  (cytosol)
   Genes: UB51_RS22390

12. Guanosine 5'-monophosphate phosphohydrolase, EC 3.1.3.5
   H2O + GMP => Phosphate + Guanosine  (cytosol)
   Genes: UB51_RS18100

13. Guanosine ribohydrolase, EC 3.2.2.1, 3.2.2.8
   H2O + Guanosine <=> D-Ribose + Guanine  (cytosol)
   Genes: UB51_RS09110 and UB51_RS03255

14. Adenosine ribohydrolase, EC 3.2.2.1, 3.2.2.7, 3.2.2.8
   H2O + Adenosine <=> D-Ribose + Adenine  (cytosol)
   Genes: UB51_RS09110 and UB51_RS03255

15. Xanthosine ribohydrolase, EC 3.2.2.1, 3.2.2.8
   H2O + Xanthosine <=> D-Ribose + XAN  (cytosol)
   Genes: UB51_RS09110 and UB51_RS03255

16. Inosine ribohydrolase, EC 3.2.2.1, 3.2.2.2, 3.2.2.8
   H2O + Inosine <=> D-Ribose + HYXN  (cytosol)
   Genes: UB51_RS09110 and UB51_RS03255

17. IMP:diphosphate phospho-D-ribosyltransferase, EC 2.4.2.8
   PRPP + HYXN => PPi + H+ + IMP  (cytosol)
   Genes: UB51_RS22390

18. IMP:L-aspartate ligase (GDP-forming), EC 6.3.4.4
   GTP + L-Aspartate + IMP => Phosphate + GDP + 2 H+ + Adenylosuccinate  (cytosol)
   Genes: UB51_RS21905

19. N6-(1,2-dicarboxyethyl)AMP AMP-lyase (fumarate-forming), EC 4.3.2.2
   Adenylosuccinate <=> AMP + Fumarate  (cytosol)
   Genes: UB51_RS00070

20. 1-(5'-Phosphoribosyl)-5-amino-4-(N-succinocarboxamide)-imidazole AMP-lyase, EC 4.3.2.2
   SAICAR <=> H+ + Fumarate + AICAR  (cytosol)
   Genes: UB51_RS00070

21. 10-Formyltetrahydrofolate:5'-phosphoribosyl-5-amino-4-imidazolecarboxamide formyltransferase, EC 2.1.2.3
   10-Formyltetrahydrofolate + AICAR <=> Tetrahydrofolate + FAICAR  (cytosol)
   Genes: UB51_RS00110

22. 10-Formyltetrahydrofolate:5'-phosphoribosylglycinamide formyltransferase, EC 2.1.2.2
   10-Formyltetrahydrofolate + GAR <=> H+ + Tetrahydrofolate + N-Formyl-GAR  (cytosol)
   Genes: UB51_RS00105

23. 5'-Phosphoribosylformylglycinamide:L-glutamine amido-ligase (ADP-forming), EC 6.3.5.3
   H2O + ATP + L-Glutamine + N-Formyl-GAR => ADP + Phosphate + L-Glutamate + H+ + 5'-Phosphoribosylformylglycinamidine  (cytosol)
   Genes: UB51_RS00085 and UB51_RS00090 and UB51_RS00080

24. IMP 1,2-hydrolase (decyclizing), EC 2.1.2.3, 3.5.4.10
   H2O + IMP <=> FAICAR  (cytosol)
   Genes: UB51_RS00110

25. Inosine 5'-monophosphate phosphohydrolase, EC 3.1.3.5, 3.1.3.99
   H2O + IMP => Phosphate + Inosine  (cytosol)
   Genes: UB51_RS18100

26. inosine:phosphate alpha-D-ribosyltransferase, EC 2.4.2.1, 2.4.2.15
   Phosphate + Inosine <=> HYXN + Ribose 1-phosphate  (cytosol)
   Genes: UB51_RS09970 and UB51_RS21485 and UB51_RS09565 and UB51_RS05140

27. Deoxyinosine:orthophosphate ribosyltransferase, EC 2.4.2.1, 2.4.2.4
   Phosphate + Deoxyinosine <=> HYXN + deoxyribose-1-phosphate  (cytosol)
   Genes: UB51_RS09970 and UB51_RS21485 and UB51_RS09565 and UB51_RS05140

28. Deoxyadenosine:orthophosphate ribosyltransferase, EC 2.4.2.1
   Phosphate + Deoxyadenosine <=> Adenine + deoxyribose-1-phosphate  (cytosol)
   Genes: UB51_RS09970 and UB51_RS21485 and UB51_RS09565 and UB51_RS05140

29. Adenine aminohydrolase, EC 3.5.4.2
   H2O + H+ + Adenine => NH3 + HYXN  (cytosol)
   Genes: UB51_RS13875 and UB51_RS13880

30. AMP:diphosphate phospho-D-ribosyltransferase, EC 2.4.2.7, 2.4.2.8
   PRPP + Adenine => PPi + AMP + H+  (cytosol)
   Genes: UB51_RS02525

31. Adenosine:phosphate alpha-D-ribosyltransferase, EC 2.4.2.1
   Phosphate + Adenosine <=> Adenine + Ribose 1-phosphate  (cytosol)
   Genes: UB51_RS09970 and UB51_RS21485 and UB51_RS09565 and UB51_RS05140

32. Xanthosine:orthophosphate ribosyltransferase, EC 2.4.2.-, 2.4.2.1
   Phosphate + Xanthosine <=> XAN + Ribose 1-phosphate  (cytosol)
   Genes: UB51_RS09970 and UB51_RS21485 and UB51_RS09565 and UB51_RS05140

33. XMP:pyrophosphate phosphoribosyltransferase, EC 2.4.2.22, 2.4.2.8
   PRPP + XAN => PPi + H+ + XMP  (cytosol)
   Genes: UB51_RS22390 or (UB51_RS14070 and UB51_RS24455)

34. Xanthosine-5'-phosphate:L-glutamine amido-ligase (AMP-forming), EC 6.3.5.2
   H2O + ATP + L-Glutamine + XMP => PPi + AMP + L-Glutamate + 3 H+ + GMP  (cytosol)
   Genes: UB51_RS26000

35. ATP:GMP phosphotransferase, EC 2.7.4.8
   ATP + H+ + GMP <=> ADP + GDP  (cytosol)
   Genes: UB51_RS04400

36. Xanthosine 5'-phosphate phosphohydrolase, EC 3.1.3.5
   H2O + XMP => Phosphate + Xanthosine  (cytosol)
   Genes: UB51_RS18100

37. IMP:NAD+ oxidoreductase, EC 1.1.1.205
   H2O + NAD + IMP <=> NADH + H+ + XMP  (cytosol)
   Genes: UB51_RS22495 and UB51_RS21935

38. ATP:(d)GMP phosphotransferase, EC 2.7.4.12, 2.7.4.8
   ATP + H+ + dGMP <=> ADP + dGDP  (cytosol)
   Genes: UB51_RS04400

39. ATP:dGDP phosphotransferase, EC 2.7.4.6
   ATP + dGDP <=> ADP + dGTP  (cytosol)
   Genes: UB51_RS05470

40. rxn04457
   5-Hydroxy-2-oxo-4-ureido-2,5-dihydro-1H-imidazole-5-carboxylate => CO2 + (R)-Allantoin  (cytosol)

41. 5-phosphoribosylamine:diphosphate phospho-alpha-D-ribosyltransferase (glutamate-amidating), EC 2.4.2.14
   H2O + L-Glutamine + PRPP => PPi + L-Glutamate + H+ + 5-Phosphoribosylamine  (cytosol)
   Genes: UB51_RS00095

42. 5-Phospho-D-ribosylamine:glycine ligase (ADP-forming), EC 6.3.4.13
   ATP + Glycine + 5-Phosphoribosylamine => ADP + Phosphate + H+ + GAR  (cytosol)
   Genes: UB51_RS00115

43. ATP:GDP phosphotransferase, EC 2.7.4.6
   ATP + GDP <=> ADP + GTP  (cytosol)
   Genes: UB51_RS05470

44. Adenosine 5'-monophosphate phosphohydrolase, EC 3.1.3.5
   H2O + AMP => Phosphate + Adenosine  (cytosol)
   Genes: UB51_RS18100

45. 1-(5-Phosphoribosyl)-5-amino-4-carboxyimidazole:L-aspartate ligase (ADP-forming), EC 6.3.2.6
   ATP + L-Aspartate + 5'-Phosphoribosyl-4-carboxy-5-aminoimidazole => ADP + Phosphate + H+ + SAICAR  (cytosol)
   Genes: UB51_RS00075

46. ATP:IDP phosphotransferase, EC 2.7.4.6
   ATP + IDP <=> ADP + ITP  (cytosol)
   Genes: UB51_RS05470

47. ADPribose ribophosphohydrolase, EC 3.6.1.-, 3.6.1.13, 3.6.1.21
   H2O + ADPribose => AMP + 2 H+ + ribose-5-phosphate  (cytosol)
   Genes: UB51_RS05055 and UB51_RS16180 and UB51_RS12200

48. 2'-Deoxyadenosine 5'-diphosphate:oxidized-thioredoxin 2'-oxidoreductase, EC 1.17.4.1
   ADP + trdrd => H2O + dADP + trdox  (cytosol)
   Genes: UB51_RS24125 or UB51_RS24130

49. ATP:dAMP phosphotransferase, EC 2.7.4.11, 2.7.4.3
   ATP + H+ + dAMP <=> ADP + dADP  (cytosol)
   Genes: UB51_RS19470

50. ATP:dADP phosphotransferase, EC 2.7.4.6
   ATP + dADP <=> ADP + dATP  (cytosol)
   Genes: UB51_RS05470

51. ATP:GTP 3'-diphosphotransferase, EC 2.7.6.5
   ATP + GTP <=> AMP + 2 H+ + Guanosine 5'-triphosphate,3'-diphosphate  (cytosol)
   Genes: UB51_RS02535 or (UB51_RS24405 and UB51_RS25710 and UB51_RS14120)

52. ATP diphosphate-lyase (cyclizing; 3',5'-cyclic-AMP-forming), EC 4.6.1.1
   ATP => PPi + H+ + cAMP  (cytosol)
   Genes: UB51_RS23225 or UB51_RS23225

53. Urea amidohydrolase, EC 3.5.1.5
   H2O + 2 H+ + Urea => CO2 + 2 NH3  (cytosol)
   Genes: UB51_RS06455

54. 2',3'-Cyclic AMP 3'-nucleotidohydrolase, EC 3.1.4.16
   H2O + 2',3'-Cyclic AMP => H+ + 3'-AMP  (cytosol)
   Genes: UB51_RS23960 and UB51_RS14915 and UB51_RS10145

55. 2',3'-Cyclic GMP 3'-nucleotidohydrolase, EC 3.1.4.16
   H2O + 2',3'-Cyclic GMP => H+ + Gp  (cytosol)
   Genes: UB51_RS23960 and UB51_RS14915 and UB51_RS10145

56. 2'-Deoxyguanosine 5'-diphosphate:oxidized-thioredoxin 2'-oxidoreductase, EC 1.17.4.1
   GDP + trdrd => H2O + dGDP + trdox  (cytosol)
   Genes: UB51_RS24125 or UB51_RS24130

57. 2'-Deoxyadenosine 5'-triphosphate:oxydized-thioredoxin 2'-oxidoreductase, EC 1.17.4.2
   ATP + trdrd => H2O + dATP + trdox  (cytosol)
   Genes: UB51_RS00910

58. 3'-phosphoadenylyl-sulfate sulfohydrolase, EC 3.6.1.9, 3.6.2.2
   Adenosine 3-5-bisphosphate + Sulfate + 2 H+ => H2O + 3-phosphoadenylylsulfate  (cytosol)

59. ATP:deoxyadenosine 5'-phosphotransferase, EC 2.7.1.76
   ATP + Deoxyadenosine <=> ADP + H+ + dAMP  (cytosol)
   Genes: UB51_RS15450 and UB51_RS15455

60. 2'-Deoxyadenosine 5'-monophosphate phosphohydrolase, EC 3.1.3.5
   H2O + dAMP => Phosphate + Deoxyadenosine  (cytosol)
   Genes: UB51_RS18100

Genes: UB51_RS22390, UB51_RS09970, UB51_RS21485, UB51_RS09565, UB51_RS05140, UB51_RS00070, UB51_RS00285, UB51_RS17185, UB51_RS19470, UB51_RS13875, UB51_RS13880, UB51_RS18100, UB51_RS00065, UB51_RS00060, UB51_RS26000, UB51_RS00910, UB51_RS15450, UB51_RS15455, UB51_RS09110, UB51_RS03255, UB51_RS02525, UB51_RS00095, UB51_RS05470, UB51_RS21905, UB51_RS18060, UB51_RS22235, UB51_RS04400, UB51_RS00075, UB51_RS14070, UB51_RS24455, UB51_RS00110, UB51_RS05055, UB51_RS16180, UB51_RS12200, UB51_RS00115, UB51_RS24125, UB51_RS24130, UB51_RS02535, UB51_RS24405, UB51_RS25710, UB51_RS14120, UB51_RS23225, UB51_RS06455, UB51_RS00100, UB51_RS23960, UB51_RS14915, UB51_RS10145, UB51_RS22495, UB51_RS21935, UB51_RS00085, UB51_RS00090, UB51_RS00080, UB51_RS00105